TRUNC_050 (petemeng/metagenomics-best-practices): diethylphosphate degradation
Organism: an organism or community that the file does not name
5 reactions and 2 genes.

1. Glycerone phosphate phosphohydrolase (alkaline optimum), EC 3.1.3.2, 3.1.3.1
   H2O + Glycerone-phosphate → Phosphate + Glycerone  (cytosol)
   Genes: TRUNC_050__k141_10972_19 or TRUNC_050__k141_22184_5

2. thiamin monophosphate phosphohydrolase, EC 3.1.3.2, 3.1.3.1
   H2O + Thiamine phosphate → Phosphate + Thiamin  (cytosol)
   Genes: TRUNC_050__k141_10972_19 or TRUNC_050__k141_22184_5

3. 4-Nitrophenyl phosphate phosphohydrolase, EC 3.1.3.2, 3.1.3.1
   H2O + 4-Nitrophenyl phosphate → Phosphate + PNP  (cytosol)
   Genes: TRUNC_050__k141_10972_19 or TRUNC_050__k141_22184_5

4. 2-Amino-4-hydroxy-6-(erythro-1,2,3-trihydroxypropyl) dihydropteridine triphosphate phosphohydrolase (alkaline optimum), EC 3.1.3.2, 3.1.3.1
   3 H2O + 7,8-Dihydroneopterin 3'-triphosphate → 2 H+ + 3 Phosphate + Dihydroneopterin  (cytosol)
   Genes: TRUNC_050__k141_10972_19 or TRUNC_050__k141_22184_5

5. alkaline phosphatase, EC 3.1.3.2, 3.1.3.1
   H2O + ethylphosphate → Phosphate + Ethanol  (cytosol)
   Genes: TRUNC_050__k141_10972_19 or TRUNC_050__k141_22184_5